One subsystem of blankName (saracardoso/Metabolic_Models), a genome-scale metabolic model of Homo sapiens: 230 reactions and 97 genes (part 2 of 2).

reaction | equation | compartment | EC | gene rule | PMID
MAR01693 | 3alpha,7alpha-dihydroxy-5beta-cholestan-26-al + NADPH + O2 -> 3alpha,7alpha-dihydroxy-5beta-cholestanate + H2O + NADP+ | mitochondria | 1.14.13.15 | CYP27A1 | 1708392, 9660774 Closed in the default model.
RE1807M | 3alpha,7alpha-dihydroxy-5beta-cholestan-26-al + H2O + NADP+ -> 3alpha,7alpha-dihydroxy-5beta-cholestanate + 2 H+ + NADPH | mitochondria | 1.14.13.67 | CYP27A1 | 9660774 Closed in the default model.
5-Beta-Cytochrome P450, Family 27, Subfamily A, Polypeptide 1 | 5beta-cholestane-3alpha,7alpha,26-triol + H+ + NADPH + O2 -> 3alpha,7alpha-dihydroxy-5beta-cholestan-26-al + 2 H2O + NADP+ | mitochondria | 1.14.13.15 | CYP27A1 | - Closed in the default model.
RE1804M | 5beta-cholestane-3alpha,7alpha,26-triol + NAD+ -> 3alpha,7alpha-dihydroxy-5beta-cholestan-26-al + H+ + NADH | mitochondria | 1.5.3.11 | CYP27A1 | 9660774 Closed in the default model.
MAR01687 | 5beta-cholestane-3alpha,7alpha-diol + H+ + NADPH + O2 -> 5beta-cholestane-3alpha,7alpha,27-triol + H2O + NADP+ | mitochondria | 1.14.15.15 | CYP27A1 | 11454857 Closed in the default model.
MAR01689 | 5beta-cholestane-3alpha,7alpha,27-triol + NAD+ -> 3alpha,7alpha-dihydroxy-5beta-cholestan-27-al + H+ + NADH | mitochondria | 1.14.15.15 | CYP27A1 | 9660774 Closed in the default model.
MAR01691 | 3alpha,7alpha-dihydroxy-5beta-cholestan-27-al + H2O + NADP+ -> 3alpha,7alpha-dihydroxy-5beta-cholestanate + 2 H+ + NADPH | mitochondria | 1.14.13.15 | CYP27A1 | 9660774 Closed in the default model.
MAR01699 | 3alpha,7alpha-dihydroxy-5beta-cholestanate + ATP + CoA -> 25(R)DHCA-CoA + AMP + PPi | endoplasmic reticulum | 6.2.1.28, 6.2.1.7 | SLC27A5 or SLC27A2 | 10198260, 12543708, 3183523 Closed in the default model.
MAR01700 | 3alpha,7alpha-dihydroxy-5beta-cholestanate + ATP + CoA -> 25(R)DHCA-CoA + AMP + PPi | peroxisome | 6.2.1.28, 6.2.1.7 | SLC27A5 or SLC27A2 | 10198260, 12543708, 3183523 Closed in the default model.
MAR01703 | 25(R)DHCA-CoA -> 25(S)DHCA-CoA | peroxisome | 5.1.99.4 | AMACR | 7649182, 11060344, 10655068 Closed in the default model.
MAR01704 | 25(S)DHCA-CoA + O2 -> 3alpha,7alpha-dihydroxy-5beta-cholest-24-enoyl-CoA + H2O2 | peroxisome | 1.17.99.3 | ACOX2 | 8943006, 8387517 Closed in the default model.
MAR01706 | 3alpha,7alpha-dihydroxy-5beta-cholest-24-enoyl-CoA + H2O -> (24R,25R)3alpha,7alpha,24-trihydroxy-5beta-cholestanoyl-CoA | peroxisome | 4.2.1.107 | ACAA1 and EHHADH and HSD17B4 | 8902629
MAR01708 | (24R,25R)3alpha,7alpha,24-trihydroxy-5beta-cholestanoyl-CoA + NAD+ -> 3alpha,7alpha-dihydroxy-24-oxo-5beta-cholestanoyl coa + H+ + NADH | peroxisome | 4.2.1.107 | ACAA1 and EHHADH and HSD17B4 | 8902629
MAR01710 | 3alpha,7alpha-dihydroxy-24-oxo-5beta-cholestanoyl coa + CoA -> chenodeoxycholoyl-CoA + propanoyl-CoA | peroxisome | 2.3.1.176, 2.3.1.154 | ACAA1 or SCP2 or MYO5B | 1703300, 10706581
MAR01720 | chenodeoxycholoyl-CoA + taurine -> CoA + taurochenodeoxycholate | peroxisome | 2.3.1.65 | BAAT | 12810727, 6884990
Bile Acid Coenzyme A: Amino Acid N-Acyltransferase | chenodeoxycholoyl-CoA + glycine -> CoA + glycochenodeoxycholate | peroxisome | 2.3.1.65 | BAAT | - Closed in the default model.
Hydroxysteroid (17-Beta) Dehydrogenase 4 | (24R,25R)3alpha,7alpha,24-trihydroxy-5beta-cholestanoyl-CoA + 2 H+ + 2 NADPH + O2 -> 3alpha,7alpha-dihydroxy-5beta-cholest-24-enoyl-CoA + 3 H2O + 2 NADP+ | peroxisome | - | HSD17B4 | - Closed in the default model.
Acyl-Coenzyme A Oxidase 2, Branched Chain | 3alpha,7alpha-dihydroxy-5beta-cholest-24-enoyl-CoA + FADH2 + 0.5 O2 -> (24R,25R)3alpha,7alpha,24-trihydroxy-5beta-cholestanoyl-CoA + FAD | peroxisome | 1.3.3.6 | ACOX2 | 11181649 Closed in the default model.
Peroxisomal Thiolase 2 | 7 3alpha,7alpha-dihydroxy-5beta-cholest-24-enoyl-CoA + 3 CO2 + 8 CoA + 2 H2O -> 8 propanoyl-CoA + 7 Chenodeoxyglycocholoyl Coenzyme A | peroxisome | 2.7.7.4 | SCP2 | 1703300
Bile Acid Coenzyme A: Amino Acid N-Acyltransferase | glycine + Chenodeoxyglycocholoyl Coenzyme A -> CoA + glycochenodeoxycholate | peroxisome | 2.3.1.65 | BAAT | -
Alpha-Methylacyl Coenzyme A Racemase (Reductase) | 25(R)DHCA-CoA + 0.5 O2 -> 3alpha,7alpha-dihydroxy-5beta-cholest-24-enoyl-CoA + H2O | peroxisome | 5.1.99.4 | AMACR | -
Propionyl Coenzyme A C2-Trimethyltridecanoyltransferase | 25(R)DHCA-CoA + CoA + O2 -> chenodeoxycholoyl-CoA + H2O + propanoyl-CoA | peroxisome | 2.3.1.154 | SCP2 | 10706581
MAR01727 | AMP + chenodeoxycholoyl-CoA + PPi -> ATP + chenodiol + CoA | endoplasmic reticulum | 6.2.1.7 | SLC27A5 or SLC27A2 | 10749848, 10884298, 15026425, 438652, 6173037 Closed in the default model.
MAR01735 | cholesterol + H+ + NADPH + O2 -> 24-hydroxycholesterol + H2O + NADP+ | cytosol | 1.14.13.98 | CYP46A1 | 14640697, 10377398
MAR01737 | 24-hydroxycholesterol + H+ + NADPH + O2 -> cholest-5-ene-3beta,7alpha,24(S)-triol + H2O + NADP+ | cytosol | 1.14.13.99 | CYP39A1 | 10748047 Closed in the default model.
MAR01738 | cholest-5-ene-3beta,7alpha,24(S)-triol + NAD+ -> 4-cholesten-7alpha,24(S)-diol-3-one + H+ + NADH | cytosol | 1.1.1.181 | HSD3B7 | 12679481, 11067870 Closed in the default model.
MAR01739 | 4-cholesten-7alpha,24(S)-diol-3-one + H+ + NADPH + O2 -> 4-cholesten-7alpha,12alpha,24(S)-triol-3-one + H2O + NADP+ | cytosol | 1.14.13.95 | CYP8B1 | 10051404 Closed in the default model.
MAR01740 | 4-cholesten-7alpha,12alpha,24(S)-triol-3-one + H+ + NADPH -> 5beta-cholestan-7alpha,12alpha,24(S)-triol-3-one + NADP+ | cytosol | 1.3.1.3 | AKR1D1 | 7508385 Closed in the default model.
MAR01742 | 5beta-cholestan-7alpha,12alpha,24(S)-triol-3-one + H+ + NADPH -> 5beta-cholestan-3alpha,7alpha,12alpha,24(S)-tetrol + NADP+ | cytosol | 1.1.1.50 | AKR1C4 | 11158055 Closed in the default model.
MAR01741 | 4-cholesten-7alpha,24(S)-diol-3-one + H+ + NADPH -> 5beta-cholestan-7alpha,24(S)-diol-3-one + NADP+ | cytosol | 1.3.1.3 | AKR1D1 | 7508385 Closed in the default model.
MAR01743 | 5beta-cholestan-7alpha,24(S)-diol-3-one + H+ + NADPH -> 5beta-cholestan-3alpha,7alpha,24(S)-triol + NADP+ | cytosol | 1.1.1.50 | AKR1C4 | 11158055 Closed in the default model.
MAR01746 | 5beta-cholestan-3alpha,7alpha,12alpha,24(S)-tetrol + H+ + NADPH + O2 -> 5beta-cholestan-3alpha,7alpha,12alpha,24(S),27-pentol + H2O + NADP+ | mitochondria | 1.14.13.15 | CYP27A1 | 1708392, 2019602, 9660774 Closed in the default model.
MAR01748 | 5beta-cholestan-3alpha,7alpha,12alpha,24(S),27-pentol + H+ + NADPH + O2 -> 3alpha,7alpha,12alpha,24(S)-tetrahydroxy-5beta-cholestan-27-al + 2 H2O + NADP+ | mitochondria | 1.14.13.15 | CYP27A1 | 1708392, 9660774 Closed in the default model.
MAR01750 | 3alpha,7alpha,12alpha,24(S)-tetrahydroxy-5beta-cholestan-27-al + NADPH + O2 -> H2O + NADP+ + tetraHCA | mitochondria | 1.14.13.15 | CYP27A1 | 1708392, 9660774 Closed in the default model.
MAR01747 | 5beta-cholestan-3alpha,7alpha,24(S)-triol + H+ + NADPH + O2 -> 5beta-cholestan-3alpha,7alpha,24(S),27-tetrol + H2O + NADP+ | mitochondria | 1.14.13.15 | CYP27A1 | 1708392, 2019602, 9660774 Closed in the default model.
MAR01749 | 5beta-cholestan-3alpha,7alpha,24(S),27-tetrol + H+ + NADPH + O2 -> 3alpha,7alpha,24(S)-trihydroxy-5beta-cholestan-27-al + 2 H2O + NADP+ | mitochondria | 1.14.13.15 | CYP27A1 | 1708392, 9660774 Closed in the default model.
MAR01751 | 3alpha,7alpha,24(S)-trihydroxy-5beta-cholestan-27-al + NADPH + O2 -> 3,7,24THCA + H2O + NADP+ | mitochondria | 1.14.13.15 | CYP27A1 | 1708392, 9660774 Closed in the default model.
MAR01754 | ATP + CoA + tetraHCA -> 25(R)TetraHCA-CoA + AMP + PPi | cytosol | 6.2.1.7 | SLC27A5 or SLC27A2 | 10479480, 10749848, 11980911 Closed in the default model.
MAR01756 | 3,7,24THCA + ATP + CoA -> 3,7,24THCA-CoA + AMP + PPi | cytosol | 6.2.1.7 | SLC27A5 or SLC27A2 | 10479480, 10749848, 11980911 Closed in the default model.
MAR01760 | 25(R)TetraHCA-CoA -> (24R,25R)3alpha,7alpha,12alpha,24-tetrahydroxy-5beta-cholestanoyl-CoA | peroxisome | 5.1.99.4 | AMACR | 7649182, 11060344, 10655068 Closed in the default model.
MAR01761 | 3,7,24THCA-CoA -> (24R,25R)3alpha,7alpha,24-trihydroxy-5beta-cholestanoyl-CoA | peroxisome | 5.1.99.4 | AMACR | 7649182, 11060344, 10655068 Closed in the default model.
MAR01762 | cholesterol + H+ + NADPH + O2 -> 27-hydroxycholesterol + H2O + NADP+ | mitochondria | 1.14.13.15 | CYP27A1 | 1708392 Closed in the default model.
MAR01765 | 27-hydroxycholesterol + H+ + NADPH + O2 -> cholest-5-ene-3beta,7alpha,27-triol + H2O + NADP+ | cytosol | 1.14.13.100 | CYP7B1 | 10588945 Closed in the default model.
MAR01766 | cholest-5-ene-3beta,7alpha,27-triol + NAD+ -> 4-cholesten-7alpha,27-diol-3-one + H+ + NADH | cytosol | 1.1.1.181 | HSD3B7 | 12679481, 11067870 Closed in the default model.
MAR01767 | 4-cholesten-7alpha,27-diol-3-one + H+ + NADPH + O2 -> 4-cholesten-7alpha,12alpha,27-triol-3-one + H2O + NADP+ | cytosol | 1.14.13.95 | CYP8B1 | 10051404 Closed in the default model.
MAR01768 | 4-cholesten-7alpha,12alpha,27-triol-3-one + H+ + NADPH -> 5beta-cholestan-7alpha,12alpha,27-triol-3-one + NADP+ | cytosol | 1.3.1.3 | AKR1D1 | 7508385 Closed in the default model.
MAR01770 | 5beta-cholestan-7alpha,12alpha,27-triol-3-one + H+ + NADPH -> 5beta-cholestane-3alpha,7alpha,12alpha,26-tetrol + NADP+ | cytosol | 1.1.1.50 | AKR1C4 | 11158055 Closed in the default model.
MAR01769 | 4-cholesten-7alpha,27-diol-3-one + H+ + NADPH -> 5beta-cholestan-7alpha,27-diol-3-one + NADP+ | cytosol | 1.3.1.3 | AKR1D1 | 7508385 Closed in the default model.
MAR01771 | 5beta-cholestan-7alpha,27-diol-3-one + H+ + NADPH -> 5beta-cholestane-3alpha,7alpha,26-triol + NADP+ | cytosol | 1.1.1.50 | AKR1C4 | 11158055 Closed in the default model.
MAR01776 | cholesterol + H+ + NADPH + O2 -> 25-hydroxycholesterol + H2O + NADP+ | endoplasmic reticulum | 1.14.99.38 | CH25H | 9852097
MAR01777 | 25-hydroxycholesterol + H+ + NADPH + O2 -> cholest-5-ene-3beta,7alpha,25-triol + H2O + NADP+ | endoplasmic reticulum | 1.14.13.100 | CYP7B1 | 10588945 Closed in the default model.
Cholest-5-Ene-3Beta, 7Alpha-Diol:NAD+ 3-Oxidoreductase Bile Acid Biosynthesis | 25-hydroxycholesterol + NADP+ -> 7alpha-hydroxycholest-4-en-3-one + H+ + NADPH | endoplasmic reticulum | 1.1.1.181 | HSD3B7 | 12679481 Closed in the default model.
MAR01781 | cholesterol + H+ + NADPH + O2 -> 20-hydroxycholesterol + H2O + NADP+ | endoplasmic reticulum | 1.14.99.38 | CH25H | 9852097 Closed in the default model.
MAR01783 | 20-hydroxycholesterol + NAD+ -> 7alpha-hydroxycholest-4-en-3-one + H+ + NADH | endoplasmic reticulum | 1.1.1.145, 5.3.3.1 | HSD3B1 or HSD3B2 | 11067870, 11454857, 10599696, 1401999 Closed in the default model.
MAR01784 | cholesterol + H+ + NADPH + O2 -> 26-hydroxycholesterol + H2O + NADP+ | mitochondria | 1.14.99.38 | CH25H | 9852097 Closed in the default model.
RE2814M | 26-hydroxycholesterol + NAD+ -> H+ + NADH + 7alpha-hydroxycholest-4-en-3-one | mitochondria | 3.5.1.14 | - | - Closed in the default model.
MAR01785 | cholesterol + H+ + NADPH + O2 -> 26-hydroxycholesterol + H2O + NADP+ | endoplasmic reticulum | 1.14.99.38 | CH25H | 9852097 Closed in the default model.
MAR01787 | 26-hydroxycholesterol + NAD+ -> 7alpha-hydroxycholest-4-en-3-one + H+ + NADH | endoplasmic reticulum | - | - | - Closed in the default model.
Oxysterol 7Alpha-Hydroxylase | 26-hydroxycholesterol + H+ + NADPH + O2 -> H2O + NADP+ + cholest-5-ene-3beta,7alpha,27-triol | endoplasmic reticulum | - | CYP7B1 | - Closed in the default model.
MAR01786 | cholesterol + H+ + NADPH + O2 -> 26-hydroxycholesterol + H2O + NADP+ | cytosol | 1.14.99.38 | CH25H | 9852097
MAR01797 | 26-hydroxycholesterol + H+ + NADPH + O2 -> cholest-5-ene-3beta,7alpha,27-triol + H2O + NADP+ | cytosol | 1.14.13.- | CYP2E1 or CYP27A1 | 11181760, 11067870, 11454857 Closed in the default model.
MAR01802 | 5beta-cholestan-3alpha,7alpha,12alpha-triol + H+ + NADPH + O2 -> 5beta-cholestane-3alpha,7alpha,12alpha,27-tetraol + H2O + NADP+ | mitochondria | 1.14.13.- | CYP2E1 or CYP27A1 | 9660774, 9660774, 9210654 Closed in the default model.
MAR01810 | 5beta-cholestan-3alpha,7alpha,12alpha-triol + H+ + NADPH + O2 -> 5beta-cholestane-3alpha,7alpha,12alpha,25-tetrol + H2O + NADP+ | endoplasmic reticulum | 1.14.13.67 | CYP3A4 | 11454857, 9931427, 10706592 Closed in the default model.
MAR01811 | 5beta-cholestane-3alpha,7alpha,12alpha,25-tetrol + H+ + NADPH + O2 -> 5beta-cholestane-3alpha,7alpha,12alpha,24s,25-pentol + H2O + NADP+ | endoplasmic reticulum | 1.14.13.15 | CYP27A1 | 11454857 Closed in the default model.
MAR01813 | 3alpha,7alpha,12alpha,25-tetrahydroxy-5beta-cholestane-24-one + H+ + NADPH -> 5beta-cholestane-3alpha,7alpha,12alpha,24s,25-pentol + NADP+ | endoplasmic reticulum | 1.1.1.- | HSD17B14 or HSD3B7 or DHRS2 or HTATIP2 or RDH10 or MDH1B or RDH12 or CBR4 or CTBP1 or RDH13 or BDH2 or HSD11B1L or SDR9C7 or SDR16C5 or HSD11B2 or SDR42E2 or SDR42E1 or WWOX or AKR1C1 or ADH5 or AKR1B10 or HSD17B11 or AKR1C4 or HSD17B8 or AKR1B15 or RDH14 | 9931427, 10706592 Closed in the default model.
MAR01831 | cholate + H2O + NADP+ -> 3alpha,12alpha-dihydroxy-5beta-cholanate + H+ + NADPH + O2 | endoplasmic reticulum | 1.14.13.17 | CYP7A1 | 12393855, 11344576
MAR01833 | 3alpha,12alpha-dihydroxy-5beta-cholanate + ATP + CoA <-> AMP + deoxycholoyl-CoA + PPi | endoplasmic reticulum | 6.2.1.7 | SLC27A5 or SLC27A2 | 6639941
UDP-Glucuronosyltransferase (UGT) ER (deoxycholic acid) | 3alpha,12alpha-dihydroxy-5beta-cholanate + UDP-glucuronate -> UDP + Deoxycholic acid-24glucuronide, CDA-24G | endoplasmic reticulum | 2.4.1.17 | UGT2B7 or UGT2A1 | 23756265, 21995321 Closed in the default model.
UDP-Glucuronosyltransferase (UGT) ER (deoxycholic acid) | 3alpha,12alpha-dihydroxy-5beta-cholanate + UDP-glucuronate -> UDP + Deoxycholic acid-3glucuronide, CDA-3G | endoplasmic reticulum | 2.4.1.17 | UGT2B7 or UGT2A1 | 23756265, 21995321 Closed in the default model.
MAR01840 | H+ + lithocholate + NADPH + O2 -> 3alpha,12alpha-dihydroxy-5beta-cholanate + H2O + NADP+ | endoplasmic reticulum | 1.14.13.95 | CYP8B1 | 11980911 Closed in the default model.
MAR01842 | AMP + H+ + PPi + taurolithocholate -> ATP + lithocholate + taurine | peroxisome | 6.2.1.-, 2.3.1.65 | BAAT | 11980911, 11980911 Closed in the default model.
MAR01846 | glycolithocholate + PAPS -> H+ + PAP + sulfoglycolithocholate | cytosol | 2.8.2.14 | SULT2A1 | -
MAR03908 | cysteine + O2 -> 3-sulfinoalanine + 2 H+ | cytosol | 1.13.11.20 | CDO1 | 7524679 Closed in the default model.
MAR03910 | 3-sulfinoalanine + 2 H+ -> CO2 + hypotaurine | cytosol | 4.1.1.15, 4.1.1.29 | GAD1 or GAD2 or CSAD | 1516767, 6128735, 6956856 Closed in the default model.
MAR08063 | 2 3-sulfinoalanine + 2 H+ + O2 -> 2 L-cysteate | cytosol | - | - | - Closed in the default model.
MAR08065 | H+ + L-cysteate -> CO2 + taurine | cytosol | 4.1.1.15, 4.1.1.29 | GAD1 or GAD2 or CSAD | - Closed in the default model.
MAR04679 | cysteamine + O2 -> H+ + hypotaurine | cytosol | 1.13.11.19 | ADO | 17153586, 17581819, 3657558 Closed in the default model.
MAR08064 | 2 3-sulfinoalanine + 2 H+ + O2 -> 2 L-cysteate | mitochondria | - | - | - Closed in the default model.
Cytochrome P450, Family 46, Subfamily A, Polypeptide 1 | cholesterol + H+ + NADPH + O2 -> H2O + NADP+ + 24-hydroxycholesterol | endoplasmic reticulum | - | CYP46A1 | - Closed in the default model.
Oxysterol 7-Alpha-Hydroxylase | H+ + NADPH + O2 + 24-hydroxycholesterol -> H2O + NADP+ + cholest-5-ene-3beta,7alpha,24(S)-triol | endoplasmic reticulum | 1.14.13.15 | CYP39A1 | - Closed in the default model.
Steroid Delta-Isomerase | NAD+ + 20-hydroxycholesterol -> H+ + NADH + 7alpha-hydroxycholest-4-en-3-one | mitochondria | 5.3.3.1 | HSD3B1 or HSD3B2 | 10599696, 11067870, 11454857, 1401999 Closed in the default model.
3Alpha-Hydroxysteroid 3-Dehydrogenase (Si-Specific) | 5beta-cholestane-3alpha,7alpha-diol + 2 NADP+ -> 2 H+ + 2 NADPH + 7alpha-hydroxycholest-4-en-3-one | mitochondria | 1.1.1.50 | - | 11454857 Closed in the default model.
Formation of 7-Ketolithocholate | H+ + NADPH + O2 + Chenodeoxycholate -> 2 H2O + NADP+ + 7-Ketolithocholate | cytosol | - | - | 11344576, 6631218
Formation of Ursodeoxycholate | H+ + NADPH + 7-Ketolithocholate -> NADP+ + ursodeoxycholate | cytosol | - | - | 11344576, 6631218
Formation of Ursodeoxycholyl Coa | ATP + CoA + ursodeoxycholate -> AMP + PPi + Ursodeoxycholyl Coenzyme A | cytosol | - | - | 11344576, 6631218
Ursodeoxycholic acid sulfotransferase | PAPS + ursodeoxycholate -> H+ + PAP + Ursodeoxycholic acid 3-sulfate | cytosol | 2.8.2.14 | SULT2A1 | 16949895, 19131563, 25210150
MAR10128 | ATP + CoA + ursodeoxycholate -> AMP + PPi + ursodeoxycholoyl-CoA | cytosol | - | - | - Closed in the default model.
MAR10129 | H2O + ursodeoxycholoyl-CoA -> CoA + H+ + ursodeoxycholate | cytosol | - | - | - Closed in the default model.
3-dehydro-chenodehydroxycholic acid formation | H+ + NADPH + O2 + Chenodeoxycholate -> 2 H2O + NADP+ + 3-Dehydrochenodeoxychollyc acid; 7oxo-3alpha-hydroxy-5beta-cholan-24-oic acid | cytosol | 1.14.13.97 | CYP3A4 | 15708356, 17263554 Closed in the default model.
UDP-Glucuronosyltransferase (UGT) (cholic acid) | cholate + UDP-glucuronate -> UDP + Cholic acid-24glucuronide, CA-24G | endoplasmic reticulum | 2.4.1.17 | UGT2A1 | 10529008, 8244999, 21995321, 23756265 Closed in the default model.
UDP-Glucuronosyltransferase (UGT) cytosolic (chenodeoxycholic acid) | UDP-glucuronate + Chenodeoxycholate -> UDP + Chenodeoxycholic acid-24glucuronide, CDCA-24G | cytosol | 2.4.1.17 | UGT2A3 or UGT2A1 or UGT1A3 | 17058234, 23756265, 25210150 Closed in the default model.
UDP-Glucuronosyltransferase (UGT) (chenodeoxycholic acid) | UDP-glucuronate + Chenodeoxycholate -> UDP + Chenodeoxycholic acid-24glucuronide, CDCA-24G | endoplasmic reticulum | 2.4.1.17 | UGT2A3 or UGT2A1 or UGT1A3 | 17058234, 23756265, 25210150 Closed in the default model.
UDP-Glucuronosyltransferase (UGT) cytosolic (chenodeoxycholic acid) | UDP-glucuronate + Chenodeoxycholate -> UDP + Chenodeoxycholic acid-3glucuronide, CDCA-3G | cytosol | 2.4.1.17 | UGT2A3 or UGT2B7 or UGT2A1 | 17058234, 23756265, 25210150, 16749861, 10529008 Closed in the default model.
UDP-Glucuronosyltransferase (UGT) ER (chenodeoxycholic acid) | UDP-glucuronate + Chenodeoxycholate -> UDP + Chenodeoxycholic acid-3glucuronide, CDCA-3G | endoplasmic reticulum | 2.4.1.17 | UGT2A3 or UGT2B7 or UGT2A1 | 17058234, 23756265, 25210150, 16749861, 10529008 Closed in the default model.
Chenodeoxycholic acid 6alpha-hydroxylase | H+ + NADPH + O2 + Chenodeoxycholate -> H2O + NADP+ + Hyocholic acid; gamma-Muricholate | cytosol | 1.14.13.97 | CYP3A4 | 10216279, 17263554 Closed in the default model.
UDP-Glucuronosyltransferase (UGT) cytosolic (hyocholic acid) | UDP-glucuronate + Hyocholic acid; gamma-Muricholate -> UDP + Hyocholic acid-24glucuronide, HCA-24G | cytosol | 2.4.1.17 | UGT2A3 or UGT2B7 or UGT2A1 | 10529008, 8244999, 21995321, 23756265 Closed in the default model.
UDP-Glucuronosyltransferase (UGT) cytosolic (hyocholic acid) | UDP-glucuronate + Hyocholic acid; gamma-Muricholate -> UDP + Hyocholic acid-6glucuronide, HCA-6G | cytosol | 2.4.1.17 | UGT2B4 or UGT2B7 | 10529008, 8244999, 23756265 Closed in the default model.
UDP-Glucuronosyltransferase (UGT) (hyocholic acid) | UDP-glucuronate + Hyocholic acid; gamma-Muricholate -> UDP + Hyocholic acid-24glucuronide, HCA-24G | endoplasmic reticulum | 2.4.1.17 | UGT2A3 or UGT2B7 or UGT2A1 | 10529008, 8244999, 21995321, 23756265 Closed in the default model.
UDP-Glucuronosyltransferase (UGT) ER (hyocholic acid) | UDP-glucuronate + Hyocholic acid; gamma-Muricholate -> UDP + Hyocholic acid-6glucuronide, HCA-6G | endoplasmic reticulum | 2.4.1.17 | UGT2B4 or UGT2B7 | 10529008, 8244999, 23756265 Closed in the default model.
UDP-Glucuronosyltransferase (UGT) (hyodeoxycholic acid) | UDP-glucuronate + hyodeoxycholate -> H+ + UDP + Hyodeoxycholic acid-24glucuronide, HDCA-24G | endoplasmic reticulum | 2.4.1.17 | UGT2A3 or UGT2A1 or UGT1A3 | 10529008, 8244999, 21995321, 23756265 Closed in the default model.
UDP-Glucuronosyltransferase (UGT) ER (hyodeoxycholic acid) | UDP-glucuronate + hyodeoxycholate -> H+ + UDP + Hyodeoxycholic acid-6glucuronide, HDCA-6G | endoplasmic reticulum | 2.4.1.17 | UGT2A3 or UGT2B4 or UGT2B7 or UGT2A1 | 10529008, 8244999, 23756265 Closed in the default model.
UDP-Glucuronosyltransferase (UGT) ER (lithocholic acid) | lithocholate + UDP-glucuronate -> UDP + Lithocholic acid-24glucuronide, CDCA-24G | endoplasmic reticulum | 2.4.1.17 | UGT2A3 or UGT2B7 or UGT2A1 or UGT1A3 | 17058234, 23756265, 25210150 Closed in the default model.
UDP-Glucuronosyltransferase (UGT) ER (lithocholic acid) | lithocholate + UDP-glucuronate -> UDP + Lithocholic acid-3glucuronide, CDCA-3G | endoplasmic reticulum | 2.4.1.17 | UGT2A3 or UGT2B7 or UGT2A1 | 17058234, 23756265, 25210150, 16749861, 10529008, 21995321 Closed in the default model.
Taurodeoxycholic acid sulfotransferase | PAPS + taurodeoxycholate -> H+ + PAP + Taurodeoxycholic acid 3-sulfate | cytosol | 2.8.2.14 | SULT2A1 | 16949895, 19131563, 25210150 Closed in the default model.
MAR10080 | ATP + CoA + alpha-muricholic acid -> AMP + PPi + alpha-muricholoyl-CoA | cytosol | - | - | 17404808, 19498215 Closed in the default model.
MAR10092 | H2O + alpha-muricholoyl-CoA -> CoA + H+ + alpha-muricholic acid | cytosol | - | - | 12810727, 6884990 Closed in the default model.
MAR10094 | ATP + CoA + beta-muricholic acid -> AMP + PPi + beta-muricholoyl-CoA | cytosol | 6.2.1.7 | - | 12810727, 6884990 Closed in the default model.
MAR10095 | H2O + beta-muricholoyl-CoA -> CoA + H+ + beta-muricholic acid | cytosol | - | - | 12810727, 6884990 Closed in the default model.
MAR10097 | ATP + CoA + omega-muricholic acid -> AMP + PPi + omega-muricholoyl-CoA | cytosol | 6.2.1.7 | - | 12810727, 6884990 Closed in the default model.
MAR10098 | H2O + omega-muricholoyl-CoA -> CoA + H+ + omega-muricholic acid | cytosol | - | - | 12810727, 6884990 Closed in the default model.
MAR10105 | ATP + CoA + hyocholic acid -> AMP + PPi + hyocholoyl-CoA | cytosol | 6.2.1.7 | - | 12810727, 6884990 Closed in the default model.
MAR10106 | H2O + hyocholoyl-CoA -> CoA + H+ + hyocholic acid | cytosol | - | - | 12810727, 6884990 Closed in the default model.
MAR10111 | ATP + CoA + dehydrocholic acid -> AMP + PPi + dehydrocholoyl-CoA | cytosol | 6.2.1.7 | - | 12810727, 6884990 Closed in the default model.
MAR10112 | H2O + dehydrocholoyl-CoA -> CoA + H+ + dehydrocholic acid | cytosol | - | - | 12810727, 6884990 Closed in the default model.

Subsystem: Bile acid biosynthesis